One subsystem of iSMUL-20150609-smul33 (euba/BacArena), a genome-scale metabolic model of an organism or community that the file does not name: 16 reactions and 11 genes.

- UDP-N-acetyl-α-D-glucosamine + an (3R)-3-hydroxymyristoyl-[acp] => UDP-3-O-[(3R)-3-hydroxymyristoyl]-N-acetyl-α-D-glucosamine + a holo-[acyl-carrier protein] in the cytosol. acyl-[acyl-carrier-protein]-UDP-N-acetylglucosamine O-acyltransferase EC-2.3.1.129, encoded by SMUL_0246.
- UDP-3-O-[(3R)-3-hydroxymyristoyl]-N-acetyl-α-D-glucosamine + H2O => acetate + UDP-3-O-(3-hydroxymyristoyl)-α-D-glucosamine in the cytosol. UDP-3-O-acyl-N-acetylglucosamine deacetylase EC-3.5.1.108, encoded by SMUL_0323.
- an (3R)-3-hydroxymyristoyl-[acp] + UDP-3-O-(3-hydroxymyristoyl)-α-D-glucosamine => H+ + UDP-2,3-bis[O-(3R)-3-hydroxymyristoyl]-α-D-glucosamine + a holo-[acyl-carrier protein] in the cytosol. UDP-3-O-(3-hydroxymyristoyl)glucosamine N-acyltransferase EC-2.3.1.191, encoded by SMUL_1645.
- H2O + UDP-2,3-bis[O-(3R)-3-hydroxymyristoyl]-α-D-glucosamine => 2,3-bis[(3R)-3-hydroxymyristoyl]-α-D-glucosaminyl 1-phosphate + UMP + 2 H+ in the cytosol. UDP-2,3-diacylglucosamine diphosphatase EC-3.6.1.54, encoded by SMUL_0279.
- UDP-2,3-bis[O-(3R)-3-hydroxymyristoyl]-α-D-glucosamine + 2,3-bis[(3R)-3-hydroxymyristoyl]-α-D-glucosaminyl 1-phosphate => H+ + lipid A disaccharide + UDP in the cytosol. lipid-A-disaccharide synthase EC-2.4.1.182, encoded by SMUL_0257.
- ATP + lipid A disaccharide => H+ + ADP + lipid IVA in the cytosol. tetraacyldisaccharide 4'-kinase EC-2.7.1.130, encoded by SMUL_1931.
- CMP-3-deoxy-D-manno-octulosonate + lipid IVA => H+ + CMP + α-Kdo-(2→6)-lipid IVA in the cytosol. lipid IVA 3-deoxy-D-manno-octulosonic acid transferase EC-2.4.99.12, encoded by SMUL_2293.
- CMP-3-deoxy-D-manno-octulosonate + α-Kdo-(2→6)-lipid IVA => α-Kdo-(2->4)-α-Kdo-(2->6)-lipid IVA + CMP + H+ in the cytosol. (KDO)-lipid IVA 3-deoxy-D-manno-octulosonic acid transferase EC-2.4.99.13, encoded by SMUL_2293.
- α-Kdo-(2->4)-α-Kdo-(2->6)-lipid IVA + a dodecanoyl-[acp] => (KDO)2-(lauroyl)-lipid IVA + a holo-[acyl-carrier protein] in the cytosol. lipid A biosynthesis lauroyl acyltransferase EC-2.3.1 (EC 2.3.1.241), encoded by SMUL_2490.
- H2O + phosphoenolpyruvate + D-arabinose 5-phosphate => phosphate + 3-deoxy-D-manno-octulosonate 8-phosphate in the cytosol. 3-deoxy-8-phosphooctulonate synthase EC-2.5.1.55, encoded by SMUL_2447.
- H2O + 3-deoxy-D-manno-octulosonate 8-phosphate => phosphate + 3-deoxy-D-manno-octulosonate in the cytosol. 3-deoxy-manno-octulosonate-8-phosphatase EC-3.1.3.45, encoded by SMUL_0869.
- D-sedoheptulose 7-phosphate => D-Glycero-D-manno-heptose 7-phosphate in the cytosol. sedoheptulose 7-phosphate isomerase (EC 5.3.1.28), no gene assigned.
- D-Glycero-D-manno-heptose 7-phosphate + ATP => H+ + D-glycero-&beta-D-manno-heptose 1,7-bisphosphate + ADP in the cytosol. D-glycero-D-manno-heptose 7-phosphate kinase, no gene assigned.
- H2O + D-glycero-&beta-D-manno-heptose 1,7-bisphosphate => phosphate + D-glycero-&beta-D-manno-heptose 1-phosphate in the cytosol. D-glycero-beta-D-manno-heptose 1,7-bisphosphate 7-phosphatase EC-3.1.3.82, encoded by SMUL_2499.
- H+ + D-glycero-&beta-D-manno-heptose 1-phosphate + ATP => diphosphate + ADP-D-glycero-D-manno-heptose in the cytosol. D-glycero-D-manno-hepose 1-phosphate adenyltransferase (EC 2.7.7.70), no gene assigned.
- ADP-D-glycero-D-manno-heptose => ADP-L-glycero-D-manno-heptose in the cytosol. ADP-D-glycero-D-manno-heptose epimerase (EC 5.1.3.20), no gene assigned.

Subsystem: Lipopolysaccharide Biosynthesis / Recycling